One subsystem of blankName (saracardoso/Metabolic_Models), a genome-scale metabolic model of Homo sapiens: 4034 reactions and 586 genes (part 5 of 20).

reaction | equation | compartment | EC | gene rule | PMID
L-Alanine Reversible Transport via Proton Symport, Lysosomal | alanine [lysosome] + H+ [lysosome] <=> alanine [cytosol] + H+ [cytosol] | several | - | SLC36A1 | 11390972, 11959859
Transport of L-Cystine in Exchange of L-Alanine by B0, +At Transporter | alanine [cytosol] + cystine [extracellular] => alanine [extracellular] + cystine [cytosol] | several | - | SLC7A9 and SLC3A1 | 10958334, 19184091, 18195088, 11546643 Closed in the default model.
MAR09605 | alanine [extracellular] + H+ [cytosol] + Na+ [extracellular] => alanine [cytosol] + H+ [extracellular] + Na+ [cytosol] | several | - | SLC38A5 | -
Transport of Alanine by Y+Lat1 Or Y+Lat2 with Symporter of H | alanine [extracellular] + arginine [cytosol] + H+ [extracellular] => alanine [cytosol] + arginine [extracellular] + H+ [cytosol] | several | - | (SLC7A6 and SLC3A2) or (SLC7A7 and SLC3A2) | 11546643, 18195088
MAR05068 | arginine [extracellular] => arginine [cytosol] | several | - | SLC7A2 or SLC38A4 or SLC7A1 or SLC7A3 | 17466261, 7718542, 10049700, 10072483, 10391915, 10574970, 11004451, 11311135, 11389679, 11557028, 11564694, 11742812, 11827462, 12117417, 12824232, 14574404, 14770310, 7690540, 9751058, 9759917, 12883891, 16288981, 1904693, 4424190, 6432599, 9868191, 15465786, 16082501 Closed in the default model.
MAR05578 | arginine [cytosol] + lysine [extracellular] <=> arginine [extracellular] + lysine [cytosol] | several | - | SLC7A6 or SLC7A5 or SLC3A2 | 14770309, 14770310
MAR05582 | arginine [cytosol] + ornithine [extracellular] <=> arginine [extracellular] + ornithine [cytosol] | several | - | SLC7A6 or SLC7A5 | 14770309, 14770310
MAR05583 | arginine [cytosol] + histidine [extracellular] <=> arginine [extracellular] + histidine [cytosol] | several | - | SLC7A6 or SLC7A5 | 14770309, 14770310
MAR05584 | arginine [cytosol] + citrulline [extracellular] <=> arginine [extracellular] + citrulline [cytosol] | several | - | SLC7A6 or SLC7A5 | 14770309, 14770310
MAR05923 | arginine [extracellular] + glycine [cytosol] => arginine [cytosol] + glycine [extracellular] | several | - | SLC7A9 and SLC7A6 and SLC3A1 | 14770309, 14770310 Closed in the default model.
MAR05828 | arginine [cytosol] + glycine [extracellular] + Na+ [extracellular] => arginine [extracellular] + glycine [cytosol] + Na+ [cytosol] | several | - | SLC7A6 | 14770309, 14770310
MAR05925 | arginine [extracellular] + glutamine [cytosol] => arginine [cytosol] + glutamine [extracellular] | several | - | SLC7A9 and SLC7A6 and SLC3A1 | 14770309, 14770310 Closed in the default model.
MAR05838 | arginine [cytosol] + glutamine [extracellular] + Na+ [extracellular] => arginine [extracellular] + glutamine [cytosol] + Na+ [cytosol] | several | - | SLC7A6 | 14770309, 14770310
MAR05926 | arginine [extracellular] + serine [cytosol] => arginine [cytosol] + serine [extracellular] | several | - | SLC7A9 and SLC7A6 and SLC3A1 | 14770309, 14770310 Closed in the default model.
MAR05843 | arginine [cytosol] + Na+ [extracellular] + serine [extracellular] => arginine [extracellular] + Na+ [cytosol] + serine [cytosol] | several | - | SLC7A6 | 14770309, 14770310
MAR05927 | arginine [extracellular] + methionine [cytosol] => arginine [cytosol] + methionine [extracellular] | several | - | SLC7A9 and SLC7A6 and SLC3A1 | 14770309, 14770310 Closed in the default model.
MAR05848 | arginine [cytosol] + methionine [extracellular] + Na+ [extracellular] => arginine [extracellular] + methionine [cytosol] + Na+ [cytosol] | several | - | SLC7A6 | 14770309, 14770310
MAR05928 | arginine [extracellular] + tryptophan [cytosol] => arginine [cytosol] + tryptophan [extracellular] | several | - | SLC7A9 and SLC7A6 and SLC3A1 | 14770309, 14770310 Closed in the default model.
MAR05853 | arginine [cytosol] + Na+ [extracellular] + tryptophan [extracellular] => arginine [extracellular] + Na+ [cytosol] + tryptophan [cytosol] | several | - | SLC7A6 | 14770309, 14770310
MAR05929 | arginine [extracellular] + phenylalanine [cytosol] => arginine [cytosol] + phenylalanine [extracellular] | several | - | SLC7A9 and SLC7A6 and SLC3A1 | 14770309, 14770310 Closed in the default model.
MAR05858 | arginine [cytosol] + Na+ [extracellular] + phenylalanine [extracellular] => arginine [extracellular] + Na+ [cytosol] + phenylalanine [cytosol] | several | - | SLC7A6 | 14770309, 14770310
MAR05930 | arginine [extracellular] + tyrosine [cytosol] => arginine [cytosol] + tyrosine [extracellular] | several | - | SLC7A9 and SLC7A6 and SLC3A1 | 14770309, 14770310 Closed in the default model.
MAR05863 | arginine [cytosol] + Na+ [extracellular] + tyrosine [extracellular] => arginine [extracellular] + Na+ [cytosol] + tyrosine [cytosol] | several | - | SLC7A6 | 14770309, 14770310
MAR05931 | arginine [extracellular] + cysteine [cytosol] => arginine [cytosol] + cysteine [extracellular] | several | - | SLC7A9 and SLC7A6 and SLC3A1 | 14770309, 14770310 Closed in the default model.
MAR05868 | arginine [cytosol] + cysteine [extracellular] + Na+ [extracellular] => arginine [extracellular] + cysteine [cytosol] + Na+ [cytosol] | several | - | SLC7A6 | 14770309, 14770310
MAR05932 | arginine [extracellular] + leucine [cytosol] => arginine [cytosol] + leucine [extracellular] | several | - | SLC7A9 and SLC7A6 and SLC3A1 | 14770309, 14770310 Closed in the default model.
MAR05873 | arginine [cytosol] + leucine [extracellular] + Na+ [extracellular] => arginine [extracellular] + leucine [cytosol] + Na+ [cytosol] | several | - | SLC7A6 or SLC7A7 or SLC3A2 | 14770309, 14770310
MAR05933 | arginine [extracellular] + proline [cytosol] => arginine [cytosol] + proline [extracellular] | several | - | SLC7A9 and SLC7A6 and SLC3A1 | 14770309, 14770310 Closed in the default model.
MAR05878 | arginine [cytosol] + Na+ [extracellular] + proline [extracellular] => arginine [extracellular] + Na+ [cytosol] + proline [cytosol] | several | - | SLC7A6 | 14770309, 14770310
MAR05934 | arginine [extracellular] + asparagine [cytosol] => arginine [cytosol] + asparagine [extracellular] | several | - | SLC7A9 and SLC7A6 and SLC3A1 | 14770309, 14770310 Closed in the default model.
MAR05883 | arginine [cytosol] + asparagine [extracellular] + Na+ [extracellular] => arginine [extracellular] + asparagine [cytosol] + Na+ [cytosol] | several | - | SLC7A6 | 14770309, 14770310
MAR05935 | arginine [extracellular] + valine [cytosol] => arginine [cytosol] + valine [extracellular] | several | - | SLC7A9 and SLC7A6 and SLC3A1 | 14770309, 14770310 Closed in the default model.
MAR05888 | arginine [cytosol] + Na+ [extracellular] + valine [extracellular] => arginine [extracellular] + Na+ [cytosol] + valine [cytosol] | several | - | SLC7A6 | 14770309, 14770310
MAR05936 | arginine [extracellular] + threonine [cytosol] => arginine [cytosol] + threonine [extracellular] | several | - | SLC7A9 and SLC7A6 and SLC3A1 | 14770309, 14770310 Closed in the default model.
MAR05893 | arginine [cytosol] + Na+ [extracellular] + threonine [extracellular] => arginine [extracellular] + Na+ [cytosol] + threonine [cytosol] | several | - | SLC7A6 | 14770309, 14770310
MAR05937 | arginine [extracellular] + homoserine [cytosol] => arginine [cytosol] + homoserine [extracellular] | several | - | SLC7A9 and SLC7A6 and SLC3A1 | 14770309, 14770310 Closed in the default model.
MAR05898 | arginine [cytosol] + homoserine [extracellular] + Na+ [extracellular] => arginine [extracellular] + homoserine [cytosol] + Na+ [cytosol] | several | - | SLC7A6 | 14770309, 14770310
MAR05938 | arginine [extracellular] + isoleucine [cytosol] => arginine [cytosol] + isoleucine [extracellular] | several | - | SLC7A9 and SLC7A6 and SLC3A1 | 14770309, 14770310 Closed in the default model.
MAR05903 | arginine [cytosol] + isoleucine [extracellular] + Na+ [extracellular] => arginine [extracellular] + isoleucine [cytosol] + Na+ [cytosol] | several | - | SLC7A6 | 14770309, 14770310
MAR08629 | arginine [extracellular] + Na+ [extracellular] => arginine [cytosol] + Na+ [cytosol] | several | - | SLC6A14 | - Closed in the default model.
MAR06299 | arginine [cytosol] + lysine [mitochondria] + H+ [inner mitochondria] => arginine [mitochondria] + H+ [mitochondria] + lysine [cytosol] | several | - | SLC25A2 | 14598172 Closed in the default model.
MAR06300 | arginine [mitochondria] + lysine [cytosol] + H+ [inner mitochondria] => arginine [cytosol] + H+ [mitochondria] + lysine [mitochondria] | several | - | SLC25A2 | 14598172 Closed in the default model.
MAR06308 | arginine [cytosol] + ornithine [mitochondria] + H+ [inner mitochondria] => arginine [mitochondria] + H+ [mitochondria] + ornithine [cytosol] | several | - | SLC25A15 or SLC25A2 | 14598172 Closed in the default model.
MAR06307 | arginine [mitochondria] + ornithine [cytosol] + H+ [inner mitochondria] => arginine [cytosol] + H+ [mitochondria] + ornithine [mitochondria] | several | - | SLC25A15 or SLC25A2 | 14598172 Closed in the default model.
MAR06310 | arginine [cytosol] + histidine [mitochondria] + H+ [inner mitochondria] => arginine [mitochondria] + H+ [mitochondria] + histidine [cytosol] | several | - | SLC25A2 | 14598172 Closed in the default model.
MAR06309 | arginine [mitochondria] + H+ [cytosol] + histidine [cytosol] => arginine [cytosol] + H+ [mitochondria] + histidine [mitochondria] | several | - | SLC25A2 | 14598172 Closed in the default model.
MAR06312 | arginine [cytosol] + citrulline [mitochondria] + H+ [inner mitochondria] => arginine [mitochondria] + citrulline [cytosol] + H+ [mitochondria] | several | - | SLC25A2 | 14598172
MAR06311 | arginine [mitochondria] + citrulline [cytosol] + H+ [cytosol] => arginine [cytosol] + citrulline [mitochondria] + H+ [mitochondria] | several | - | SLC25A2 | 14598172 Closed in the default model.
MAR06323 | arginine [cytosol] + H+ [inner mitochondria] => arginine [mitochondria] + H+ [mitochondria] | several | - | SLC25A15 or SLC25A2 | 14598172, 18406340 Closed in the default model.
MAR06324 | arginine [mitochondria] + H+ [cytosol] => arginine [cytosol] + H+ [mitochondria] | several | - | SLC25A15 or SLC25A2 | 14598172, 8132483 Closed in the default model.
Arginine Mitochondrial Transport via Ornithine Carrier | arginine [cytosol] + H+ [mitochondria] => arginine [mitochondria] + H+ [cytosol] | several | 4.3.2.1 | SLC25A15 or SLC25A2 | 14598172 Closed in the default model.
Transport of Glutamine by Y+Lat1 Or Y+Lat2 with Symporter of H | arginine [cytosol] + glutamine [extracellular] + H+ [extracellular] => arginine [extracellular] + glutamine [cytosol] + H+ [cytosol] | several | - | (SLC7A6 and SLC3A2) or (SLC7A7 and SLC3A2) | 11546643, 18195088
MAR09592 | arginine [extracellular] + chloride [extracellular] + 2 Na+ [extracellular] => arginine [cytosol] + chloride [cytosol] + 2 Na+ [cytosol] | several | - | SLC6A9 or SLC6A14 | - Closed in the default model.
Transport of L-Histidine by Y+Lat1 Or Y+Lat2 Transporters | arginine [cytosol] + histidine [extracellular] + Na+ [extracellular] => arginine [extracellular] + histidine [cytosol] + Na+ [cytosol] | several | - | (SLC7A6 and SLC3A2) or (SLC7A7 and SLC3A2) | 11546643, 18195088
Arginine Transport by B0At3 | arginine [extracellular] + chloride [extracellular] + Na+ [extracellular] => arginine [cytosol] + chloride [cytosol] + Na+ [cytosol] | several | - | CLTRN and SLC6A18 | - Closed in the default model.
Transport of Histidine by Y+Lat1 Or Y+Lat2 with Symporter of H | arginine [cytosol] + H+ [extracellular] + histidine [extracellular] => arginine [extracellular] + H+ [cytosol] + histidine [cytosol] | several | - | (SLC7A6 and SLC3A2) or (SLC7A7 and SLC3A2) | 11546643, 18195088
Putrescine Export via Putrescine/Arginine Exchanger | arginine [extracellular] + putrescine [cytosol] => arginine [cytosol] + putrescine [extracellular] | several | 3.6.3.44 | SLC7A7 and SLC3A2 | -
Transport of Leucine by Y+Lat1 Or Y+Lat2 with Symporter of H | arginine [cytosol] + H+ [extracellular] + leucine [extracellular] => arginine [extracellular] + H+ [cytosol] + leucine [cytosol] | several | - | (SLC7A6 and SLC3A2) or (SLC7A7 and SLC3A2) | 11546643, 18195088
Transport by Y+Lat-2 into Extracellular Space | arginine [extracellular] + N1-acetylspermidine [cytosol] => arginine [cytosol] + N1-acetylspermidine [extracellular] | several | - | SLC7A6 and SLC3A2 | 18660501
Transport of Methionine by Y+Lat1 Or Y+Lat2 with Symporter of H | arginine [cytosol] + H+ [extracellular] + methionine [extracellular] => arginine [extracellular] + H+ [cytosol] + methionine [cytosol] | several | - | (SLC7A6 and SLC3A2) or (SLC7A7 and SLC3A2) | 11546643, 18195088
MAR05073 | methionine [cytosol] => methionine [extracellular] | several | - | (SLC7A8 and SLC3A2) or SLC7A2 or SLC7A5 or SLC36A1 or SLC7A1 or SLC43A1 or SLC7A7 or SLC7A3 or SLC43A2 | 12930836, 16288981, 911815, 10049700, 10574970, 11389679, 11557028, 11564694, 12824232, 14574404 Closed in the default model.
MAR05324 | methionine [extracellular] + Na+ [extracellular] => methionine [cytosol] + Na+ [cytosol] | several | - | SLC6A15 or SLC38A1 or SLC38A2 or SLC38A4 or SLC6A19 or SLC22A5 or SLC6A14 | 12845534 Closed in the default model.
MAR05461 | glycine [cytosol] + methionine [extracellular] <=> glycine [extracellular] + methionine [cytosol] | several | - | SLC7A5 | 14770309, 14770310
MAR05076 | glycine [extracellular] => glycine [cytosol] | several | - | (SLC7A8 and SLC3A2) or SLC7A2 or SLC7A5 or SLC36A1 or SLC7A10 or SLC7A1 or SLC43A1 or SLC7A7 or SLC6A18 or SLC7A3 or SLC43A2 | 12930836, 16288981, 911815, 10049700, 10574970, 11389679, 11557028, 11564694, 12824232, 14574404 Closed in the default model.
MAR05459 | glutamine [cytosol] + glycine [extracellular] <=> glutamine [extracellular] + glycine [cytosol] | several | - | SLC7A5 | 14770309, 14770310
MAR05308 | glutamine [extracellular] + Na+ [extracellular] => glutamine [cytosol] + Na+ [cytosol] | several | - | SLC6A15 or SLC1A5 or SLC38A1 or SLC38A2 or SLC38A4 or SLC6A19 or SLC6A14 | 12845534, 10823827, 11452978, 15632147 Closed in the default model.
MAR05078 | glutamine [cytosol] => glutamine [extracellular] | several | - | (SLC7A8 and SLC3A2) or SLC7A2 or SLC7A5 or SLC36A1 or SLC7A1 or SLC43A1 or SLC7A7 or SLC7A3 or SLC43A2 | 12930836, 16288981, 911815, 10049700, 10574970, 11389679, 11557028, 11564694, 12824232, 14574404 Closed in the default model.
MAR05310 | glutamine [extracellular] + H+ [cytosol] + 2 Na+ [extracellular] => glutamine [cytosol] + H+ [extracellular] + 2 Na+ [cytosol] | several | - | SLC38A5 or SLC38A3 | - Closed in the default model.
MAR05487 | glutamine [cytosol] + serine [extracellular] <=> glutamine [extracellular] + serine [cytosol] | several | - | SLC7A5 or SLC7A10 or SLC3A2 | 14770309, 14770310
MAR05488 | glutamine [cytosol] + methionine [extracellular] <=> glutamine [extracellular] + methionine [cytosol] | several | - | SLC7A5 | 14770309, 14770310
MAR05489 | glutamine [cytosol] + tryptophan [extracellular] <=> glutamine [extracellular] + tryptophan [cytosol] | several | - | SLC7A5 | 14770309, 14770310
MAR05490 | glutamine [cytosol] + phenylalanine [extracellular] <=> glutamine [extracellular] + phenylalanine [cytosol] | several | - | SLC7A5 | 14770309, 14770310
MAR05491 | glutamine [cytosol] + tyrosine [extracellular] <=> glutamine [extracellular] + tyrosine [cytosol] | several | - | SLC7A5 | 14770309, 14770310
MAR05492 | cysteine [cytosol] + glutamine [extracellular] <=> cysteine [extracellular] + glutamine [cytosol] | several | - | (SLC7A10 and SLC3A2) or (SLC7A5 and SLC3A2) | 14770309, 14770310
MAR05084 | cysteine [extracellular] => cysteine [cytosol] | several | - | (SLC7A8 and SLC3A2) or SLC7A2 or SLC7A5 or SLC36A1 or SLC7A10 or SLC7A1 or SLC43A1 or SLC7A7 or SLC7A3 or SLC43A2 | 12930836, 16288981, 911815, 10049700, 10574970, 11389679, 11557028, 11564694, 12824232, 14574404 Closed in the default model.
MAR05465 | cysteine [cytosol] + glycine [extracellular] <=> cysteine [extracellular] + glycine [cytosol] | several | - | (SLC7A8 and SLC3A2) or SLC7A5 | 14770309, 14770310
MAR05504 | cysteine [cytosol] + serine [extracellular] <=> cysteine [extracellular] + serine [cytosol] | several | - | SLC7A5 | 14770309, 14770310
MAR05515 | cysteine [cytosol] + methionine [extracellular] <=> cysteine [extracellular] + methionine [cytosol] | several | - | SLC7A5 | 14770309, 14770310
MAR05525 | cysteine [cytosol] + tryptophan [extracellular] <=> cysteine [extracellular] + tryptophan [cytosol] | several | - | SLC7A5 | 14770309, 14770310
MAR05534 | cysteine [cytosol] + phenylalanine [extracellular] <=> cysteine [extracellular] + phenylalanine [cytosol] | several | - | SLC7A5 or ABCA1 | 14770309, 14770310
MAR05542 | cysteine [cytosol] + tyrosine [extracellular] <=> cysteine [extracellular] + tyrosine [cytosol] | several | - | SLC7A5 | 14770309, 14770310
MAR05550 | cysteine [extracellular] + leucine [cytosol] => cysteine [cytosol] + leucine [extracellular] | several | - | SLC7A9 and SLC3A1 | 14770309, 14770310 Closed in the default model.
MAR05551 | cysteine [cytosol] + proline [extracellular] <=> cysteine [extracellular] + proline [cytosol] | several | - | SLC7A5 | 14770309, 14770310
MAR05552 | asparagine [cytosol] + cysteine [extracellular] <=> asparagine [extracellular] + cysteine [cytosol] | several | - | SLC7A5 | 14770309, 14770310
MAR05088 | asparagine [extracellular] => asparagine [cytosol] | several | - | (SLC7A8 and SLC3A2) or SLC7A2 or SLC7A5 or SLC36A1 or SLC7A1 or SLC43A1 or SLC7A7 or SLC7A3 or SLC43A2 | 12930836, 16288981, 911815, 10049700, 10574970, 11389679, 11557028, 11564694, 12824232, 14574404 Closed in the default model.
MAR05468 | asparagine [cytosol] + glycine [extracellular] <=> asparagine [extracellular] + glycine [cytosol] | several | - | SLC7A5 | 14770309, 14770310
MAR05311 | asparagine [extracellular] + Na+ [extracellular] => asparagine [cytosol] + Na+ [cytosol] | several | - | SLC6A15 or SLC38A1 or SLC38A2 or SLC38A4 or SLC6A14 | 12845534, 10823827, 11452978, 15632147 Closed in the default model.
MAR05495 | asparagine [cytosol] + glutamine [extracellular] <=> asparagine [extracellular] + glutamine [cytosol] | several | - | SLC7A5 | 14770309, 14770310
MAR05313 | asparagine [extracellular] + H+ [cytosol] + 2 Na+ [extracellular] => asparagine [cytosol] + H+ [extracellular] + 2 Na+ [cytosol] | several | - | SLC38A5 or SLC38A3 | - Closed in the default model.
MAR05507 | asparagine [cytosol] + serine [extracellular] <=> asparagine [extracellular] + serine [cytosol] | several | - | SLC7A5 | 14770309, 14770310
MAR05518 | asparagine [cytosol] + methionine [extracellular] <=> asparagine [extracellular] + methionine [cytosol] | several | - | SLC7A5 | 14770309, 14770310
MAR05528 | asparagine [cytosol] + tryptophan [extracellular] <=> asparagine [extracellular] + tryptophan [cytosol] | several | - | SLC7A5 or ABCA1 | 14770309, 14770310
MAR05537 | asparagine [cytosol] + phenylalanine [extracellular] <=> asparagine [extracellular] + phenylalanine [cytosol] | several | - | SLC7A5 or ABCA1 | 14770309, 14770310
MAR05545 | asparagine [cytosol] + tyrosine [extracellular] <=> asparagine [extracellular] + tyrosine [cytosol] | several | - | SLC7A5 | 14770309, 14770310
MAR05558 | asparagine [cytosol] + leucine [extracellular] <=> asparagine [extracellular] + leucine [cytosol] | several | - | SLC7A5 | 14770309, 14770310
MAR05563 | asparagine [cytosol] + proline [extracellular] <=> asparagine [extracellular] + proline [cytosol] | several | - | SLC7A5 | 14770309, 14770310
MAR05568 | asparagine [cytosol] + valine [extracellular] <=> asparagine [extracellular] + valine [cytosol] | several | - | SLC7A5 | 14770309, 14770310
MAR05569 | asparagine [cytosol] + threonine [extracellular] <=> asparagine [extracellular] + threonine [cytosol] | several | - | SLC7A5 | 14770309, 14770310
MAR05570 | asparagine [cytosol] + homoserine [extracellular] <=> asparagine [extracellular] + homoserine [cytosol] | several | - | SLC7A5 | 14770309, 14770310
MAR05571 | asparagine [cytosol] + isoleucine [extracellular] <=> asparagine [extracellular] + isoleucine [cytosol] | several | - | SLC7A5 | 14770309, 14770310
MAR05752 | asparagine [extracellular] + glycine [cytosol] + Na+ [extracellular] => asparagine [cytosol] + glycine [extracellular] + Na+ [cytosol] | several | - | SLC7A6 | 14770309, 14770310
MAR05597 | asparagine [cytosol] + glycine [extracellular] + Na+ [extracellular] => asparagine [extracellular] + glycine [cytosol] + Na+ [cytosol] | several | - | SLC7A6 or SLC7A5 | 14770309, 14770310
MAR05754 | asparagine [extracellular] + glutamine [cytosol] + Na+ [extracellular] => asparagine [cytosol] + glutamine [extracellular] + Na+ [cytosol] | several | - | SLC7A6 or SLC1A5 | 14770309, 14770310
MAR05627 | asparagine [cytosol] + glutamine [extracellular] + Na+ [extracellular] => asparagine [extracellular] + glutamine [cytosol] + Na+ [cytosol] | several | - | SLC7A6 or SLC1A5 | 14770309, 14770310
MAR05755 | asparagine [extracellular] + Na+ [extracellular] + serine [cytosol] => asparagine [cytosol] + Na+ [cytosol] + serine [extracellular] | several | - | SLC7A6 or SLC1A5 | 14770309, 14770310
MAR05642 | asparagine [cytosol] + Na+ [extracellular] + serine [extracellular] => asparagine [extracellular] + Na+ [cytosol] + serine [cytosol] | several | - | SLC7A6 or SLC1A5 | 14770309, 14770310
MAR05756 | asparagine [extracellular] + methionine [cytosol] + Na+ [extracellular] => asparagine [cytosol] + methionine [extracellular] + Na+ [cytosol] | several | - | SLC7A6 | 14770309, 14770310
MAR05657 | asparagine [cytosol] + methionine [extracellular] + Na+ [extracellular] => asparagine [extracellular] + methionine [cytosol] + Na+ [cytosol] | several | - | SLC7A6 or SLC7A5 | 14770309, 14770310
MAR05757 | asparagine [extracellular] + Na+ [extracellular] + tryptophan [cytosol] => asparagine [cytosol] + Na+ [cytosol] + tryptophan [extracellular] | several | - | SLC7A6 | 14770309, 14770310
MAR05672 | asparagine [cytosol] + Na+ [extracellular] + tryptophan [extracellular] => asparagine [extracellular] + Na+ [cytosol] + tryptophan [cytosol] | several | - | SLC7A6 or SLC7A5 | 14770309, 14770310
MAR05758 | asparagine [extracellular] + Na+ [extracellular] + phenylalanine [cytosol] => asparagine [cytosol] + Na+ [cytosol] + phenylalanine [extracellular] | several | - | SLC7A6 | 14770309, 14770310
MAR05687 | asparagine [cytosol] + Na+ [extracellular] + phenylalanine [extracellular] => asparagine [extracellular] + Na+ [cytosol] + phenylalanine [cytosol] | several | - | SLC7A6 | 14770309, 14770310
MAR05759 | asparagine [extracellular] + Na+ [extracellular] + tyrosine [cytosol] => asparagine [cytosol] + Na+ [cytosol] + tyrosine [extracellular] | several | - | SLC7A6 | 14770309, 14770310
MAR05702 | asparagine [cytosol] + Na+ [extracellular] + tyrosine [extracellular] => asparagine [extracellular] + Na+ [cytosol] + tyrosine [cytosol] | several | - | SLC7A6 | 14770309, 14770310
MAR05760 | asparagine [extracellular] + cysteine [cytosol] + Na+ [extracellular] => asparagine [cytosol] + cysteine [extracellular] + Na+ [cytosol] | several | - | SLC7A6 or SLC1A5 | 14770309, 14770310
MAR05717 | asparagine [cytosol] + cysteine [extracellular] + Na+ [extracellular] => asparagine [extracellular] + cysteine [cytosol] + Na+ [cytosol] | several | - | SLC7A6 or SLC1A5 or SLC1A4 | 14770309, 14770310
MAR05761 | asparagine [extracellular] + leucine [cytosol] + Na+ [extracellular] => asparagine [cytosol] + leucine [extracellular] + Na+ [cytosol] | several | - | SLC7A6 | 14770309, 14770310
MAR05732 | asparagine [cytosol] + leucine [extracellular] + Na+ [extracellular] => asparagine [extracellular] + leucine [cytosol] + Na+ [cytosol] | several | - | SLC7A6 | 14770309, 14770310
MAR05762 | asparagine [extracellular] + Na+ [extracellular] + proline [cytosol] => asparagine [cytosol] + Na+ [cytosol] + proline [extracellular] | several | - | SLC7A6 | 14770309, 14770310
MAR05747 | asparagine [cytosol] + Na+ [extracellular] + proline [extracellular] => asparagine [extracellular] + Na+ [cytosol] + proline [cytosol] | several | - | SLC7A6 | 14770309, 14770310
MAR05763 | asparagine [extracellular] + Na+ [extracellular] + valine [cytosol] => asparagine [cytosol] + Na+ [cytosol] + valine [extracellular] | several | - | SLC7A6 | 14770309, 14770310
MAR05778 | asparagine [cytosol] + Na+ [extracellular] + valine [extracellular] => asparagine [extracellular] + Na+ [cytosol] + valine [cytosol] | several | - | SLC7A6 | 14770309, 14770310
MAR05764 | asparagine [extracellular] + Na+ [extracellular] + threonine [cytosol] => asparagine [cytosol] + Na+ [cytosol] + threonine [extracellular] | several | - | SLC7A6 or SLC1A5 | 14770309, 14770310
MAR05793 | asparagine [cytosol] + Na+ [extracellular] + threonine [extracellular] => asparagine [extracellular] + Na+ [cytosol] + threonine [cytosol] | several | - | SLC7A6 or SLC1A5 | 14770309, 14770310
MAR05765 | asparagine [extracellular] + homoserine [cytosol] + Na+ [extracellular] => asparagine [cytosol] + homoserine [extracellular] + Na+ [cytosol] | several | - | SLC7A6 | 14770309, 14770310
MAR05808 | asparagine [cytosol] + homoserine [extracellular] + Na+ [extracellular] => asparagine [extracellular] + homoserine [cytosol] + Na+ [cytosol] | several | - | SLC7A6 | 14770309, 14770310
MAR05766 | asparagine [extracellular] + isoleucine [cytosol] + Na+ [extracellular] => asparagine [cytosol] + isoleucine [extracellular] + Na+ [cytosol] | several | - | SLC7A6 | 14770309, 14770310
MAR05823 | asparagine [cytosol] + isoleucine [extracellular] + Na+ [extracellular] => asparagine [extracellular] + isoleucine [cytosol] + Na+ [cytosol] | several | - | SLC7A6 | 14770309, 14770310
MAR05882 | asparagine [extracellular] + lysine [cytosol] + Na+ [extracellular] => asparagine [cytosol] + lysine [extracellular] + Na+ [cytosol] | several | - | SLC7A6 | 14770309, 14770310
MAR05918 | asparagine [cytosol] + lysine [extracellular] => asparagine [extracellular] + lysine [cytosol] | several | - | SLC7A9 and SLC7A6 and SLC3A1 | 14770309, 14770310 Closed in the default model.
MAR05884 | asparagine [extracellular] + Na+ [extracellular] + ornithine [cytosol] => asparagine [cytosol] + Na+ [cytosol] + ornithine [extracellular] | several | - | SLC7A6 | 14770309, 14770310
MAR05950 | asparagine [cytosol] + ornithine [extracellular] => asparagine [extracellular] + ornithine [cytosol] | several | - | SLC7A9 and SLC7A6 and SLC3A1 | 14770309, 14770310 Closed in the default model.
MAR05885 | asparagine [extracellular] + histidine [cytosol] + Na+ [extracellular] => asparagine [cytosol] + histidine [extracellular] + Na+ [cytosol] | several | - | SLC7A6 | 14770309, 14770310
MAR05966 | asparagine [cytosol] + histidine [extracellular] => asparagine [extracellular] + histidine [cytosol] | several | - | SLC7A9 and SLC7A6 and SLC3A1 | 14770309, 14770310 Closed in the default model.
MAR05886 | asparagine [extracellular] + citrulline [cytosol] + Na+ [extracellular] => asparagine [cytosol] + citrulline [extracellular] + Na+ [cytosol] | several | - | SLC7A6 | 14770309, 14770310
MAR05982 | asparagine [cytosol] + citrulline [extracellular] => asparagine [extracellular] + citrulline [cytosol] | several | - | SLC7A9 and SLC7A6 and SLC3A1 | 14770309, 14770310 Closed in the default model.
MAR06382 | asparagine [extracellular] + H+ [cytosol] + Na+ [extracellular] => asparagine [cytosol] + H+ [extracellular] + Na+ [cytosol] | several | - | SLC38A5 or SLC38A1 or SLC38A2 or SLC38A4 or SLC6A14 | 12845534 Closed in the default model.
MAR05096 | asparagine [cytosol] => asparagine [mitochondria] | several | - | - | 11452978 Closed in the default model.
Transport of L-Asparagine by Atb0 Transporter | asparagine [extracellular] + chloride [extracellular] + 2 Na+ [extracellular] => asparagine [cytosol] + chloride [cytosol] + 2 Na+ [cytosol] | several | - | SLC6A14 | 18195088 Closed in the default model.
Asparagine Transport by B0At3 | asparagine [extracellular] + chloride [extracellular] + Na+ [extracellular] => asparagine [cytosol] + chloride [cytosol] + Na+ [cytosol] | several | - | CLTRN and SLC6A18 | - Closed in the default model.
MAR04849 | citrulline [cytosol] => citrulline [extracellular] | several | - | SLC7A2 | 14770310, 11004451, 15465786, 16082501, 17466261, 7718542, 10049700, 10072483, 10391915, 10574970, 11311135, 11389679, 11557028, 11564694, 11742812, 11827462, 12117417, 12824232, 14574404, 7690540, 9751058, 9759917, 12883891, 16288981, 1904693, 4424190, 6432599, 9868191 Closed in the default model.
MAR04995 | citrulline [extracellular] + H+ [extracellular] + ornithine [cytosol] => citrulline [cytosol] + H+ [cytosol] + ornithine [extracellular] | several | - | - | 14770309, 14770310 Closed in the default model.
MAR05581 | citrulline [cytosol] + lysine [extracellular] <=> citrulline [extracellular] + lysine [cytosol] | several | - | SLC7A6 or SLC7A5 | 14770309, 14770310
MAR05586 | citrulline [cytosol] + histidine [extracellular] <=> citrulline [extracellular] + histidine [cytosol] | several | - | SLC7A6 or SLC7A5 | 14770309, 14770310
MAR05971 | citrulline [extracellular] + glycine [cytosol] => citrulline [cytosol] + glycine [extracellular] | several | - | SLC7A9 and SLC7A6 and SLC3A1 | 14770309, 14770310 Closed in the default model.
MAR05831 | citrulline [cytosol] + glycine [extracellular] + Na+ [extracellular] => citrulline [extracellular] + glycine [cytosol] + Na+ [cytosol] | several | - | SLC7A6 | 14770309, 14770310
MAR05973 | citrulline [extracellular] + glutamine [cytosol] => citrulline [cytosol] + glutamine [extracellular] | several | - | SLC7A9 and SLC7A6 and SLC3A1 | 14770309, 14770310 Closed in the default model.
MAR05841 | citrulline [cytosol] + glutamine [extracellular] + Na+ [extracellular] => citrulline [extracellular] + glutamine [cytosol] + Na+ [cytosol] | several | - | SLC7A6 | 14770309, 14770310
MAR05974 | citrulline [extracellular] + serine [cytosol] => citrulline [cytosol] + serine [extracellular] | several | - | SLC7A9 and SLC7A6 and SLC3A1 | 14770309, 14770310 Closed in the default model.
MAR05846 | citrulline [cytosol] + Na+ [extracellular] + serine [extracellular] => citrulline [extracellular] + Na+ [cytosol] + serine [cytosol] | several | - | SLC7A6 | 14770309, 14770310
MAR05975 | citrulline [extracellular] + methionine [cytosol] => citrulline [cytosol] + methionine [extracellular] | several | - | SLC7A9 and SLC7A6 and SLC3A1 | 14770309, 14770310 Closed in the default model.
MAR05851 | citrulline [cytosol] + methionine [extracellular] + Na+ [extracellular] => citrulline [extracellular] + methionine [cytosol] + Na+ [cytosol] | several | - | SLC7A6 | 14770309, 14770310
MAR05976 | citrulline [extracellular] + tryptophan [cytosol] => citrulline [cytosol] + tryptophan [extracellular] | several | - | SLC7A9 and SLC7A6 and SLC3A1 | 14770309, 14770310 Closed in the default model.
MAR05856 | citrulline [cytosol] + Na+ [extracellular] + tryptophan [extracellular] => citrulline [extracellular] + Na+ [cytosol] + tryptophan [cytosol] | several | - | SLC7A6 | 14770309, 14770310
MAR05977 | citrulline [extracellular] + phenylalanine [cytosol] => citrulline [cytosol] + phenylalanine [extracellular] | several | - | SLC7A9 and SLC7A6 and SLC3A1 | 14770309, 14770310 Closed in the default model.
MAR05861 | citrulline [cytosol] + Na+ [extracellular] + phenylalanine [extracellular] => citrulline [extracellular] + Na+ [cytosol] + phenylalanine [cytosol] | several | - | SLC7A6 | 14770309, 14770310
MAR05978 | citrulline [extracellular] + tyrosine [cytosol] => citrulline [cytosol] + tyrosine [extracellular] | several | - | SLC7A9 and SLC7A6 and SLC3A1 | 14770309, 14770310 Closed in the default model.
MAR05866 | citrulline [cytosol] + Na+ [extracellular] + tyrosine [extracellular] => citrulline [extracellular] + Na+ [cytosol] + tyrosine [cytosol] | several | - | SLC7A6 | 14770309, 14770310
MAR05979 | citrulline [extracellular] + cysteine [cytosol] => citrulline [cytosol] + cysteine [extracellular] | several | - | SLC7A9 and SLC7A6 and SLC3A1 | 14770309, 14770310 Closed in the default model.
MAR05871 | citrulline [cytosol] + cysteine [extracellular] + Na+ [extracellular] => citrulline [extracellular] + cysteine [cytosol] + Na+ [cytosol] | several | - | SLC7A6 | 14770309, 14770310
MAR05980 | citrulline [extracellular] + leucine [cytosol] => citrulline [cytosol] + leucine [extracellular] | several | - | SLC7A9 and SLC7A6 and SLC3A1 | 14770309, 14770310 Closed in the default model.
MAR05876 | citrulline [cytosol] + leucine [extracellular] + Na+ [extracellular] => citrulline [extracellular] + leucine [cytosol] + Na+ [cytosol] | several | - | SLC7A6 | 14770309, 14770310
MAR05981 | citrulline [extracellular] + proline [cytosol] => citrulline [cytosol] + proline [extracellular] | several | - | SLC7A9 and SLC7A6 and SLC3A1 | 14770309, 14770310 Closed in the default model.
MAR05881 | citrulline [cytosol] + Na+ [extracellular] + proline [extracellular] => citrulline [extracellular] + Na+ [cytosol] + proline [cytosol] | several | - | SLC7A6 | 14770309, 14770310
MAR05983 | citrulline [extracellular] + valine [cytosol] => citrulline [cytosol] + valine [extracellular] | several | - | SLC7A9 and SLC7A6 and SLC3A1 | 14770309, 14770310 Closed in the default model.
MAR05891 | citrulline [cytosol] + Na+ [extracellular] + valine [extracellular] => citrulline [extracellular] + Na+ [cytosol] + valine [cytosol] | several | - | SLC7A6 | 14770309, 14770310
MAR05984 | citrulline [extracellular] + threonine [cytosol] => citrulline [cytosol] + threonine [extracellular] | several | - | SLC7A9 and SLC7A6 and SLC3A1 | 14770309, 14770310 Closed in the default model.
MAR05896 | citrulline [cytosol] + Na+ [extracellular] + threonine [extracellular] => citrulline [extracellular] + Na+ [cytosol] + threonine [cytosol] | several | - | SLC7A6 | 14770309, 14770310
MAR05985 | citrulline [extracellular] + homoserine [cytosol] => citrulline [cytosol] + homoserine [extracellular] | several | - | SLC7A9 and SLC7A6 and SLC3A1 | 14770309, 14770310 Closed in the default model.
MAR05901 | citrulline [cytosol] + homoserine [extracellular] + Na+ [extracellular] => citrulline [extracellular] + homoserine [cytosol] + Na+ [cytosol] | several | - | SLC7A6 | 14770309, 14770310
MAR05986 | citrulline [extracellular] + isoleucine [cytosol] => citrulline [cytosol] + isoleucine [extracellular] | several | - | SLC7A9 and SLC7A6 and SLC3A1 | 14770309, 14770310 Closed in the default model.
MAR05906 | citrulline [cytosol] + isoleucine [extracellular] + Na+ [extracellular] => citrulline [extracellular] + isoleucine [cytosol] + Na+ [cytosol] | several | - | SLC7A6 | 14770309, 14770310
MAR05092 | isoleucine [cytosol] => isoleucine [extracellular] | several | - | (SLC7A8 and SLC3A2) or SLC7A2 or SLC7A5 or SLC36A1 or SLC7A1 or SLC43A1 or SLC7A7 or SLC7A3 or SLC43A2 | 12930836, 16288981, 911815, 10049700, 10574970, 11389679, 11557028, 11564694, 12824232, 14574404 Closed in the default model.
MAR05316 | isoleucine [extracellular] + Na+ [extracellular] => isoleucine [cytosol] + Na+ [cytosol] | several | - | SLC6A15 or SLC6A19 or SLC6A14 | 12930836, 17322374 Closed in the default model.
MAR05472 | glycine [cytosol] + isoleucine [extracellular] <=> glycine [extracellular] + isoleucine [cytosol] | several | - | SLC7A5 | 14770309, 14770310
MAR05320 | glycine [extracellular] + Na+ [extracellular] => glycine [cytosol] + Na+ [cytosol] | several | - | SLC38A1 or SLC38A2 or SLC38A4 or SLC6A19 or SLC6A14 | 12845534, 10823827, 11452978, 15632147 Closed in the default model.
MAR05460 | glycine [cytosol] + serine [extracellular] <=> glycine [extracellular] + serine [cytosol] | several | - | SLC7A5 or SLC7A10 or SLC3A2 | 14770309, 14770310
MAR05462 | glycine [cytosol] + tryptophan [extracellular] <=> glycine [extracellular] + tryptophan [cytosol] | several | - | SLC7A5 | 14770309, 14770310
MAR05463 | glycine [cytosol] + phenylalanine [extracellular] <=> glycine [extracellular] + phenylalanine [cytosol] | several | - | SLC7A5 | 14770309, 14770310
MAR05464 | glycine [cytosol] + tyrosine [extracellular] <=> glycine [extracellular] + tyrosine [cytosol] | several | - | SLC7A5 | 14770309, 14770310
MAR05466 | glycine [cytosol] + leucine [extracellular] <=> glycine [extracellular] + leucine [cytosol] | several | - | SLC7A5 | 14770309, 14770310
MAR05467 | glycine [cytosol] + proline [extracellular] <=> glycine [extracellular] + proline [cytosol] | several | - | SLC7A5 | 14770309, 14770310
MAR05469 | glycine [cytosol] + valine [extracellular] <=> glycine [extracellular] + valine [cytosol] | several | - | SLC7A5 | 14770309, 14770310
MAR05470 | glycine [cytosol] + threonine [extracellular] <=> glycine [extracellular] + threonine [cytosol] | several | - | SLC7A5 or SLC7A10 or SLC3A2 | 14770309, 14770310
MAR05471 | glycine [cytosol] + homoserine [extracellular] <=> glycine [extracellular] + homoserine [cytosol] | several | - | SLC7A5 | 14770309, 14770310
MAR05588 | glutamine [cytosol] + glycine [extracellular] + Na+ [extracellular] => glutamine [extracellular] + glycine [cytosol] + Na+ [cytosol] | several | - | SLC7A6 or SLC7A5 | 14770309, 14770310
MAR05493 | glutamine [cytosol] + leucine [extracellular] <=> glutamine [extracellular] + leucine [cytosol] | several | - | SLC7A5 | 14770309, 14770310
MAR05494 | glutamine [cytosol] + proline [extracellular] <=> glutamine [extracellular] + proline [cytosol] | several | - | SLC7A5 | 14770309, 14770310
MAR05496 | glutamine [cytosol] + valine [extracellular] <=> glutamine [extracellular] + valine [cytosol] | several | - | SLC7A5 | 14770309, 14770310
MAR05497 | glutamine [cytosol] + threonine [extracellular] <=> glutamine [extracellular] + threonine [cytosol] | several | - | SLC7A5 or SLC7A10 or SLC3A2 | 14770309, 14770310

Subsystem: Transport reactions